One subsystem of Model Exported from COBRA Toolbox (hongzhonglu/yeast_GEM_multi_omics_analysis), a genome-scale metabolic model of Saccharomyces cerevisiae S288C: 8 reactions and 14 genes.

1. NAD nucleosidase nuclear
   H2O + NAD => ADP-ribose + H+ + nicotinamide  (cytoplasm)
   Genes: SIR2 [YDL042C] or HST4 [YDR191W] or HST1 [YOL068C] or HST3 [YOR025W] or HST2 [YPL015C]

2. NADH kinase
   ATP + NADH => ADP + H+ + NADPH  (cytoplasm)
   Genes: YEF1 [YEL041W] or UTR1 [YJR049C]

3. nicotinate-nucleotide diphosphorylase (carboxylating)
   2 H+ + PRPP + quinolinate => CO2 + diphosphate + nicotinic acid D-ribonucleotide  (cytoplasm)
   Genes: BNA6 [YFR047C]

4. nicotinate-nucleotide adenylyltransferase
   ATP + H+ + nicotinic acid D-ribonucleotide => deamido-NAD(+) + diphosphate  (cytoplasm)
   Genes: NMA2 [YGR010W] or NMA1 [YLR328W]

5. NAD synthase
   ATP + deamido-NAD(+) + H2O + L-glutamine => AMP + diphosphate + H+ + L-glutamate + NAD  (cytoplasm)
   Genes: QNS1 [YHR074W]

6. purine-nucleoside phosphorylase
   nicotinamide riboside + phosphate => alpha-D-ribose 1-phosphate(2-) + H+ + nicotinamide  (cytoplasm)
   Genes: PNP1 [YLR209C]

7. nicotinamidase
   H2O + nicotinamide => ammonium + nicotinate  (cytoplasm)
   Genes: PNC1 [YGL037C]

8. nicotinamide N-methyltransferase
   nicotinamide + S-adenosyl-L-methionine => 1-methylnicotinamide + S-adenosyl-L-homocysteine  (cytoplasm)
   Genes: NNT1 [YLR285W]

Subsystem: Nicotinate and nicotinamide metabolism